Lipopolysaccharide biosynthesis in Rothia mucilaginosa (strain DY-18)
Subsystem of Path2Models BMID000000141962, a genome-scale metabolic model of Rothia mucilaginosa (strain DY-18). It holds 4 reactions and 1 gene.
The model assigns no subsystems; reactions are grouped by the KEGG pathway of their KEGG reaction, so a group may be only a fragment of its pathway. Arrows are two-way because the pipeline did not curate directions.

reaction | equation | compartment | EC | gene rule | PMID
MNXR56025_i: UDP-3-O-[(3R)-3-hydroxymyristoyl]-N-acetylglucosamine amidohydrolase | H2O + UDP-3-O-[(3R)-3-hydroxytetradecanoyl]-N-acetyl-alpha-D-glucosamine <-> UDP-3-O-[(3R)-3-hydroxytetradecanoyl]-D-glucosamine(1-) + acetate | intracellular | 3.5.1.108 | - | -
MNXR5010_i: ATP:2,3,2',3'-tetrakis(3-hydroxytetradecanoyl)-D-glucosaminyl-beta-D-1,6-glucosaminyl-alpha-phosphate 4-O'-phosphotransferase | H(+) + lipid IVA(4-) + ADP <-> lipid A disaccharide + ATP | intracellular | 2.7.1.130 | - | -
MNXR55674_i: UDP-2,3-bis(3-hydroxytetradecanoyl)glucosamine:2,3-bis-(3-hydroxytetradecanoyl)-alpha-D-glucosaminyl-1-phosphate 2,3-bis(3-hydroxytetradecanoyl)-glucosaminyltransferase | H(+) + lipid A disaccharide + UDP <-> UDP-2,3-bis(3-hydroxytetradecanoyl)-D-glucosamine(2-) + lipid X(2-) | intracellular | 2.4.1.182 | MetaCyc_GH63_647_MONOMER | -
MNXR5314_i: UDP-2,3-bis[(3R)-3-hydroxymyristoyl]-alpha-D-glucosamine 2,3-bis[(3R)-3-hydroxymyristoyl]-beta-D-glucosaminyl 1-phosphate phosphohydrolase | 2 H(+) + lipid X(2-) + UMP(2-) <-> UDP-2,3-bis(3-hydroxytetradecanoyl)-D-glucosamine(2-) + H2O | intracellular | 3.6.1.54 | - | -